One subsystem of Clostridium leptum DSM 753 (cgj-tang/MAMBO_MCMC_run), a genome-scale metabolic model of [Clostridium] leptum DSM 753: 3 reactions and 2 genes.
The model file names no subsystems; reactions are grouped by the subsystem or pathway that their identifiers have in BiGG, VMH, KEGG or MetaCyc, so a group may be only a fragment of its pathway.

- Carbamate + 2 H+ ⇌ CO2 + Ammonium in the cytosol. carbamate hydro-lyase (EC 4.2.1.104), no gene assigned.
- CO2 + H2O ⇌ H+ + Bicarbonate in the cytosol. carboxylic acid dissociation (EC 4.2.1.1), no gene assigned.
- 5 H+ + 3 NADPH + Nitrite → 2 H2O + 3 NADP+ + Ammonium in the cytosol. Nitrite reductase (NADP) (EC 1.7.1.4), encoded by 0000000.0.peg.724 [g365] and 0000000.0.peg.725 [g366].

Genes: 0000000.0.peg.724, 0000000.0.peg.725

Subsystem: Nitrogen metabolism